Fatty acid metabolism - Natranaerofaba carboxydovora
KEGG pathway ncd01212
Organism: Natranaerofaba carboxydovora (Prokaryotes > Bacteria > Clostridia > Natranaerofaba)
Genes are placed on KEGG's reference pathway by orthology. The organism may not use every step.
Class: Pathway map

Fatty acid biosynthesis, elongation (module M00083, complete in this genome)
(1) Acetyl-[acyl-carrier protein] + Malonyl-[acyl-carrier protein] => Acetoacetyl-[acp]. Acetyl-[acyl-carrier protein] + Malonyl-[acyl-carrier protein] <=> Acetoacetyl-[acp] + CO2 + Acyl-carrier protein (R04355, EC 2.3.1.179). Catalysed by 3-oxoacyl-[acyl-carrier-protein] synthase II: fabF (ACONDI_00880).
(2) Acetoacetyl-[acp] => (3R)-3-Hydroxybutanoyl-[acyl-carrier protein]. (3R)-3-Hydroxybutanoyl-[acyl-carrier protein] + NADP+ <=> Acetoacetyl-[acp] + NADPH + H+ (R04533, EC 1.1.1.100). Catalysed by 3-oxoacyl-[acyl-carrier protein] reductase: fabG2 (ACONDI_00106), fabG_2 (ACONDI_00878), fabG_4 (ACONDI_01715).
(3) (3R)-3-Hydroxybutanoyl-[acyl-carrier protein] => But-2-enoyl-[acyl-carrier protein]. (3R)-3-Hydroxybutanoyl-[acyl-carrier protein] <=> But-2-enoyl-[acyl-carrier protein] + H2O (R04428, EC 4.2.1.59). Catalysed by 3-hydroxyacyl-[acyl-carrier-protein] dehydratase: fabZ (ACONDI_02660).
(4) But-2-enoyl-[acyl-carrier protein] => Butyryl-[acp]. Butyryl-[acp] + NAD+ <=> But-2-enoyl-[acyl-carrier protein] + NADH + H+ (R04429, EC 1.3.1.9). Catalysed by enoyl-[acyl-carrier protein] reductase II: ACONDI_00876.
(5) Butyryl-[acp] + Malonyl-[acyl-carrier protein] => 3-Oxohexanoyl-[acp]. Butyryl-[acp] + Malonyl-[acyl-carrier protein] <=> 3-Oxohexanoyl-[acp] + CO2 + Acyl-carrier protein (R04952, EC 2.3.1.179). Catalysed by 3-oxoacyl-[acyl-carrier-protein] synthase II: fabF.
(6) 3-Oxohexanoyl-[acp] => (3R)-3-Hydroxyhexanoyl-[acyl-carrier protein]. (3R)-3-Hydroxyhexanoyl-[acyl-carrier protein] + NADP+ <=> 3-Oxohexanoyl-[acp] + NADPH + H+ (R04953, EC 1.1.1.100). Catalysed by 3-oxoacyl-[acyl-carrier protein] reductase: fabG2, fabG_2, fabG_4.
(7) (3R)-3-Hydroxyhexanoyl-[acyl-carrier protein] => trans-Hex-2-enoyl-[acp]. (3R)-3-Hydroxyhexanoyl-[acyl-carrier protein] <=> trans-Hex-2-enoyl-[acp] + H2O (R04954, EC 4.2.1.59). Catalysed by 3-hydroxyacyl-[acyl-carrier-protein] dehydratase: fabZ.
(8) trans-Hex-2-enoyl-[acp] => Hexanoyl-[acp]. Hexanoyl-[acp] + NAD+ <=> trans-Hex-2-enoyl-[acp] + NADH + H+ (R04955, EC 1.3.1.9). Catalysed by enoyl-[acyl-carrier protein] reductase II: ACONDI_00876.
(9) Hexanoyl-[acp] + Malonyl-[acyl-carrier protein] => 3-Oxooctanoyl-[acp]. Hexanoyl-[acp] + Malonyl-[acyl-carrier protein] <=> 3-Oxooctanoyl-[acp] + CO2 + Acyl-carrier protein (R04957, EC 2.3.1.179). Catalysed by 3-oxoacyl-[acyl-carrier-protein] synthase II: fabF.
(10) 3-Oxooctanoyl-[acp] => (3R)-3-Hydroxyoctanoyl-[acyl-carrier protein]. (3R)-3-Hydroxyoctanoyl-[acyl-carrier protein] + NADP+ <=> 3-Oxooctanoyl-[acp] + NADPH + H+ (R04536, EC 1.1.1.100). Catalysed by 3-oxoacyl-[acyl-carrier protein] reductase: fabG2, fabG_2, fabG_4.
(11) (3R)-3-Hydroxyoctanoyl-[acyl-carrier protein] => trans-Oct-2-enoyl-[acp]. (3R)-3-Hydroxyoctanoyl-[acyl-carrier protein] <=> trans-Oct-2-enoyl-[acp] + H2O (R04537, EC 4.2.1.59). Catalysed by 3-hydroxyacyl-[acyl-carrier-protein] dehydratase: fabZ.
(12) trans-Oct-2-enoyl-[acp] => Octanoyl-[acp]. Octanoyl-[acp] + NAD+ <=> trans-Oct-2-enoyl-[acp] + NADH + H+ (R04958, EC 1.3.1.9). Catalysed by enoyl-[acyl-carrier protein] reductase II: ACONDI_00876.
(13) Octanoyl-[acp] + Malonyl-[acyl-carrier protein] => 3-Oxodecanoyl-[acp]. Octanoyl-[acp] + Malonyl-[acyl-carrier protein] <=> 3-Oxodecanoyl-[acp] + CO2 + Acyl-carrier protein (R04960, EC 2.3.1.179). Catalysed by 3-oxoacyl-[acyl-carrier-protein] synthase II: fabF.
(14) 3-Oxodecanoyl-[acp] => (3R)-3-Hydroxydecanoyl-[acyl-carrier protein]. (3R)-3-Hydroxydecanoyl-[acyl-carrier protein] + NADP+ <=> 3-Oxodecanoyl-[acp] + NADPH (R04534, EC 1.1.1.100). Catalysed by 3-oxoacyl-[acyl-carrier protein] reductase: fabG2, fabG_2, fabG_4.
(15) (3R)-3-Hydroxydecanoyl-[acyl-carrier protein] => trans-Dec-2-enoyl-[acp]. (3R)-3-Hydroxydecanoyl-[acyl-carrier protein] <=> trans-Dec-2-enoyl-[acp] + H2O (R04535, EC 4.2.1.59). Catalysed by 3-hydroxyacyl-[acyl-carrier-protein] dehydratase: fabZ.
(16) trans-Dec-2-enoyl-[acp] => Decanoyl-[acp]. Decanoyl-[acp] + NAD+ <=> trans-Dec-2-enoyl-[acp] + NADH + H+ (R04961, EC 1.3.1.9). Catalysed by enoyl-[acyl-carrier protein] reductase II: ACONDI_00876.
(17) Decanoyl-[acp] + Malonyl-[acyl-carrier protein] => 3-Oxododecanoyl-[acp]. Decanoyl-[acp] + Malonyl-[acyl-carrier protein] <=> 3-Oxododecanoyl-[acp] + CO2 + Acyl-carrier protein (R04963, EC 2.3.1.179). Catalysed by 3-oxoacyl-[acyl-carrier-protein] synthase II: fabF.
(18) 3-Oxododecanoyl-[acp] => (3R)-3-Hydroxydodecanoyl-[acyl-carrier protein]. (3R)-3-Hydroxydodecanoyl-[acyl-carrier protein] + NADP+ <=> 3-Oxododecanoyl-[acp] + NADPH + H+ (R04964, EC 1.1.1.100). Catalysed by 3-oxoacyl-[acyl-carrier protein] reductase: fabG2, fabG_2, fabG_4.
(19) (3R)-3-Hydroxydodecanoyl-[acyl-carrier protein] => trans-Dodec-2-enoyl-[acp]. (3R)-3-Hydroxydodecanoyl-[acyl-carrier protein] <=> trans-Dodec-2-enoyl-[acp] + H2O (R04965, EC 4.2.1.59). Catalysed by 3-hydroxyacyl-[acyl-carrier-protein] dehydratase: fabZ.
(20) trans-Dodec-2-enoyl-[acp] => Dodecanoyl-[acyl-carrier protein]. Dodecanoyl-[acyl-carrier protein] + NAD+ <=> trans-Dodec-2-enoyl-[acp] + NADH + H+ (R04724, EC 1.3.1.9). Catalysed by enoyl-[acyl-carrier protein] reductase II: ACONDI_00876.
(21) Dodecanoyl-[acyl-carrier protein] + Malonyl-[acyl-carrier protein] => 3-Oxotetradecanoyl-[acp]. Dodecanoyl-[acyl-carrier protein] + Malonyl-[acyl-carrier protein] <=> 3-Oxotetradecanoyl-[acp] + CO2 + Acyl-carrier protein (R04726, EC 2.3.1.179). Catalysed by 3-oxoacyl-[acyl-carrier-protein] synthase II: fabF.
(22) 3-Oxotetradecanoyl-[acp] => (3R)-3-Hydroxytetradecanoyl-[acyl-carrier protein]. (3R)-3-Hydroxytetradecanoyl-[acyl-carrier protein] + NADP+ <=> 3-Oxotetradecanoyl-[acp] + NADPH + H+ (R04566, EC 1.1.1.100). Catalysed by 3-oxoacyl-[acyl-carrier protein] reductase: fabG2, fabG_2, fabG_4.
(23) (3R)-3-Hydroxytetradecanoyl-[acyl-carrier protein] => trans-Tetradec-2-enoyl-[acp]. (3R)-3-Hydroxytetradecanoyl-[acyl-carrier protein] <=> trans-Tetradec-2-enoyl-[acp] + H2O (R04568, EC 4.2.1.59). Catalysed by 3-hydroxyacyl-[acyl-carrier-protein] dehydratase: fabZ.
(24) trans-Tetradec-2-enoyl-[acp] => Tetradecanoyl-[acp]. Tetradecanoyl-[acp] + NAD+ <=> trans-Tetradec-2-enoyl-[acp] + NADH + H+ (R04966, EC 1.3.1.9). Catalysed by enoyl-[acyl-carrier protein] reductase II: ACONDI_00876.
(25) Tetradecanoyl-[acp] + Malonyl-[acyl-carrier protein] => 3-Oxohexadecanoyl-[acp]. Tetradecanoyl-[acp] + Malonyl-[acyl-carrier protein] <=> 3-Oxohexadecanoyl-[acp] + CO2 + Acyl-carrier protein (R04968, EC 2.3.1.179). Catalysed by 3-oxoacyl-[acyl-carrier-protein] synthase II: fabF.
(26) 3-Oxohexadecanoyl-[acp] => (3R)-3-Hydroxypalmitoyl-[acyl-carrier protein]. (3R)-3-Hydroxypalmitoyl-[acyl-carrier protein] + NADP+ <=> 3-Oxohexadecanoyl-[acp] + NADPH + H+ (R04543, EC 1.1.1.100). Catalysed by 3-oxoacyl-[acyl-carrier protein] reductase: fabG2, fabG_2, fabG_4.
(27) (3R)-3-Hydroxypalmitoyl-[acyl-carrier protein] => trans-Hexadec-2-enoyl-[acp]. (3R)-3-Hydroxypalmitoyl-[acyl-carrier protein] <=> trans-Hexadec-2-enoyl-[acp] + H2O (R04544, EC 4.2.1.59). Catalysed by 3-hydroxyacyl-[acyl-carrier-protein] dehydratase: fabZ.
(28) trans-Hexadec-2-enoyl-[acp] => Hexadecanoyl-[acp]. Hexadecanoyl-[acp] + NAD+ <=> trans-Hexadec-2-enoyl-[acp] + NADH + H+ (R04969, EC 1.3.1.9). Catalysed by enoyl-[acyl-carrier protein] reductase II: ACONDI_00876.

beta-Oxidation (module M00087, partly present)
(1) Palmitoyl-CoA => trans-Hexadec-2-enoyl-CoA. Palmitoyl-CoA + FAD <=> trans-Hexadec-2-enoyl-CoA + FADH2 (R01279, EC 1.3.8.7). Catalysed by acyl-CoA dehydrogenase: carC_1 (ACONDI_00210).
(2) trans-Hexadec-2-enoyl-CoA <=> (S)-3-Hydroxyhexadecanoyl-CoA. Reaction R04738. No gene is listed for this step.
(3) (S)-3-Hydroxyhexadecanoyl-CoA <=> 3-Oxopalmitoyl-CoA. (S)-3-Hydroxyhexadecanoyl-CoA + NAD+ <=> 3-Oxopalmitoyl-CoA + NADH + H+ (R04737, EC 1.1.1.35). Catalysed by 3-hydroxyacyl-CoA dehydrogenase: fadN (ACONDI_00829).
(4) 3-Oxopalmitoyl-CoA <=> Tetradecanoyl-CoA + Acetyl-CoA. Tetradecanoyl-CoA + Acetyl-CoA <=> CoA + 3-Oxopalmitoyl-CoA (R03991, EC 2.3.1.16). Catalysed by acetyl-CoA acyltransferase: fadA (ACONDI_00830).
(5) Tetradecanoyl-CoA => trans-Tetradec-2-enoyl-CoA. Tetradecanoyl-CoA + FAD <=> trans-Tetradec-2-enoyl-CoA + FADH2 (R03990, EC 1.3.8.7). Catalysed by acyl-CoA dehydrogenase: carC_1.
(6) trans-Tetradec-2-enoyl-CoA <=> (S)-3-Hydroxytetradecanoyl-CoA. Reaction R04740. No gene is listed for this step.
(7) (S)-3-Hydroxytetradecanoyl-CoA <=> 3-Oxotetradecanoyl-CoA. (S)-3-Hydroxytetradecanoyl-CoA + NAD+ <=> 3-Oxotetradecanoyl-CoA + NADH (R04739, EC 1.1.1.35). Catalysed by 3-hydroxyacyl-CoA dehydrogenase: fadN.
(8) 3-Oxotetradecanoyl-CoA <=> Lauroyl-CoA + Acetyl-CoA. Lauroyl-CoA + Acetyl-CoA <=> CoA + 3-Oxotetradecanoyl-CoA (R03858, EC 2.3.1.16). Catalysed by acetyl-CoA acyltransferase: fadA.
(9) Lauroyl-CoA => 2-trans-Dodecenoyl-CoA. Lauroyl-CoA + FAD <=> 2-trans-Dodecenoyl-CoA + FADH2 (R03857, EC 1.3.8.7). Catalysed by acyl-CoA dehydrogenase: carC_1.
(10) 2-trans-Dodecenoyl-CoA <=> (S)-3-Hydroxydodecanoyl-CoA. Reaction R04170. No gene is listed for this step.
(11) (S)-3-Hydroxydodecanoyl-CoA <=> 3-Oxododecanoyl-CoA. (S)-3-Hydroxydodecanoyl-CoA + NAD+ <=> 3-Oxododecanoyl-CoA + NADH + H+ (R04741, EC 1.1.1.35). Catalysed by 3-hydroxyacyl-CoA dehydrogenase: fadN.
(12) 3-Oxododecanoyl-CoA <=> Decanoyl-CoA + Acetyl-CoA. Decanoyl-CoA + Acetyl-CoA <=> CoA + 3-Oxododecanoyl-CoA (R04742, EC 2.3.1.16). Catalysed by acetyl-CoA acyltransferase: fadA.
(13) Decanoyl-CoA => trans-Dec-2-enoyl-CoA. Decanoyl-CoA + FAD <=> trans-Dec-2-enoyl-CoA + FADH2 (R04754, EC 1.3.8.7). Catalysed by acyl-CoA dehydrogenase: carC_1.
(14) trans-Dec-2-enoyl-CoA <=> (S)-Hydroxydecanoyl-CoA. Reaction R04744. No gene is listed for this step.
(15) (S)-Hydroxydecanoyl-CoA <=> 3-Oxodecanoyl-CoA. (S)-Hydroxydecanoyl-CoA + NAD+ <=> 3-Oxodecanoyl-CoA + NADH + H+ (R04743, EC 1.1.1.35). Catalysed by 3-hydroxyacyl-CoA dehydrogenase: fadN.
(16) 3-Oxodecanoyl-CoA <=> Octanoyl-CoA + Acetyl-CoA. Octanoyl-CoA + Acetyl-CoA <=> CoA + 3-Oxodecanoyl-CoA (R03778, EC 2.3.1.16). Catalysed by acetyl-CoA acyltransferase: fadA.
(17) Octanoyl-CoA => trans-Oct-2-enoyl-CoA. Octanoyl-CoA + FAD <=> trans-Oct-2-enoyl-CoA + FADH2 (R03777, EC 1.3.8.7). Catalysed by acyl-CoA dehydrogenase: carC_1.
(18) trans-Oct-2-enoyl-CoA <=> (S)-3-Hydroxyoctanoyl-CoA. Reaction R04746. No gene is listed for this step.
(19) (S)-3-Hydroxyoctanoyl-CoA <=> 3-Oxooctanoyl-CoA. (S)-3-Hydroxyoctanoyl-CoA + NAD+ <=> 3-Oxooctanoyl-CoA + NADH + H+ (R04745, EC 1.1.1.35). Catalysed by 3-hydroxyacyl-CoA dehydrogenase: fadN.
(20) 3-Oxooctanoyl-CoA <=> Hexanoyl-CoA + Acetyl-CoA. Hexanoyl-CoA + Acetyl-CoA <=> CoA + 3-Oxooctanoyl-CoA (R04747, EC 2.3.1.16). Catalysed by acetyl-CoA acyltransferase: fadA.
(21) Hexanoyl-CoA => trans-Hex-2-enoyl-CoA. Hexanoyl-CoA + FAD <=> trans-Hex-2-enoyl-CoA + FADH2 (R04751, EC 1.3.8.1, 1.3.8.7). Catalysed by butyryl-CoA dehydrogenase: acdA_1 (ACONDI_01020), acdA_3 (ACONDI_02211), mmgC (ACONDI_02212); acyl-CoA dehydrogenase: carC_1.
(22) trans-Hex-2-enoyl-CoA <=> (S)-Hydroxyhexanoyl-CoA. Reaction R04749. No gene is listed for this step.
(23) (S)-Hydroxyhexanoyl-CoA <=> 3-Oxohexanoyl-CoA. (S)-Hydroxyhexanoyl-CoA + NAD+ <=> 3-Oxohexanoyl-CoA + NADH + H+ (R04748, EC 1.1.1.35). Catalysed by 3-hydroxyacyl-CoA dehydrogenase: fadN.
(24) 3-Oxohexanoyl-CoA <=> Butanoyl-CoA + Acetyl-CoA. Acetyl-CoA + Butanoyl-CoA <=> CoA + 3-Oxohexanoyl-CoA (R01177, EC 2.3.1.16, 2.3.1.9). Catalysed by acetyl-CoA C-acetyltransferase: thlA_1 (ACONDI_00981), pcaF (ACONDI_01118), ACONDI_01164, ACONDI_01165, mmgA (ACONDI_02213), thlA_3 (ACONDI_02726); acetyl-CoA acyltransferase: fadA.
(25) Butanoyl-CoA <=> Crotonoyl-CoA. Butanoyl-CoA + FAD <=> FADH2 + Crotonoyl-CoA (R01175, EC 1.3.8.1, 1.3.8.7). Catalysed by butyryl-CoA dehydrogenase: acdA_1, acdA_3, mmgC; acyl-CoA dehydrogenase: carC_1.
(26) Crotonoyl-CoA <=> (S)-3-Hydroxybutanoyl-CoA. Reaction R03026. No gene is listed for this step.
(27) (S)-3-Hydroxybutanoyl-CoA <=> Acetoacetyl-CoA. (S)-3-Hydroxybutanoyl-CoA + NAD+ <=> Acetoacetyl-CoA + NADH + H+ (R01975, EC 1.1.1.35). Catalysed by 3-hydroxyacyl-CoA dehydrogenase: fadN.
(28) Acetoacetyl-CoA <=> Acetyl-CoA. 2 Acetyl-CoA <=> CoA + Acetoacetyl-CoA (R00238, EC 2.3.1.16, 2.3.1.9). Catalysed by acetyl-CoA C-acetyltransferase: thlA_1, pcaF, ACONDI_01164, ACONDI_01165, mmgA, thlA_3; acetyl-CoA acyltransferase: fadA.

Fatty acid biosynthesis, initiation (module M00082, partly present)
(1) Acetyl-CoA => Malonyl-CoA. Reaction R00742. No gene is listed for this step.
(2) Malonyl-CoA => Malonyl-[acyl-carrier protein]. Malonyl-CoA + Acyl-carrier protein <=> CoA + Malonyl-[acyl-carrier protein] (R01626, EC 2.3.1.39). Catalysed by [acyl-carrier-protein] S-malonyltransferase: fabD (ACONDI_00877).
(3) From the substrate of step 1: Acetyl-CoA => Acetyl-[acyl-carrier protein]. Reaction R01624. No gene is listed for this step.
(4) Acetyl-[acyl-carrier protein] + Malonyl-[acyl-carrier protein] => Acetoacetyl-[acp]. Reaction R04355 (fabF), as in step 1 of module M00083.
Alternative to steps 3-4: Acetyl-CoA + Malonyl-[acyl-carrier protein] => Acetoacetyl-[acp]. Acetyl-CoA + Malonyl-[acyl-carrier protein] <=> Acetoacetyl-[acp] + CoA + CO2 (R10707, EC 2.3.1.180). Catalysed by 3-oxoacyl-[acyl-carrier-protein] synthase III: fabH_1 (ACONDI_00875), fabH_2 (ACONDI_01017).

Further reactions
Hexadecanoic acid => Palmitoyl-CoA. ATP + Hexadecanoic acid + CoA <=> AMP + Palmitoyl-CoA + Diphosphate (R01280, EC 6.2.1.3). Catalysed by long-chain-fatty-acid---CoA ligase: fadD_1 (ACONDI_00834), lcfB_1 (ACONDI_01826), fadD_2 (ACONDI_02146).
Hexadecanoyl-[acp] => 3-Oxostearoyl-[acp]. Hexadecanoyl-[acp] + Malonyl-[acyl-carrier protein] <=> 3-Oxostearoyl-[acp] + Acyl-carrier protein + CO2 (R07762, EC 2.3.1.179). Catalysed by 3-oxoacyl-[acyl-carrier-protein] synthase II: fabF.
3-Oxostearoyl-[acp] => (3R)-3-Hydroxyoctadecanoyl-[acyl-carrier protein]. 3-Oxostearoyl-[acp] + NADPH + H+ <=> (3R)-3-Hydroxyoctadecanoyl-[acyl-carrier protein] + NADP+ (R07763, EC 1.1.1.100). Catalysed by 3-oxoacyl-[acyl-carrier protein] reductase: fabG2, fabG_2, fabG_4.
(3R)-3-Hydroxyoctadecanoyl-[acyl-carrier protein] => (2E)-Octadecenoyl-[acp]. (3R)-3-Hydroxyoctadecanoyl-[acyl-carrier protein] <=> (2E)-Octadecenoyl-[acp] + H2O (R07764, EC 2.3.1.-, 4.2.1.-). Catalysed by 3-hydroxyacyl-[acyl-carrier-protein] dehydratase: fabZ.
(2E)-Octadecenoyl-[acp] => Octadecanoyl-[acyl-carrier protein]. (2E)-Octadecenoyl-[acp] + NADH + H+ <=> Octadecanoyl-[acyl-carrier protein] + NAD+ (R07765, EC 1.3.1.9). Catalysed by enoyl-[acyl-carrier protein] reductase II: ACONDI_00876.

Modules complete in this genome
beta-Oxidation, acyl-CoA synthesis (M00086)
Fatty acid biosynthesis, elongation (M00083)
